AGORA 1.03 Listeria monocytogenes 4a L99: Citric acid cycle
Organism: Listeria monocytogenes 4a L99
12 reactions and 6 genes.

reaction | equation | compartment | EC | gene rule | PMID
ACONT: Aconitase | Citrate <-> Isocitrate | cytosol | 4.2.1.3 | 565047.3.peg.1723 | -
ACONTb: aconitase (half-reaction B, Isocitrate hydro-lyase) | cis-Aconitate + H2O <-> Isocitrate | cytosol | 4.2.1.3 | 565047.3.peg.1723 | -
ACONTa: aconitase (half-reaction A, Citrate hydro-lyase) | Citrate <-> cis-Aconitate + H2O | cytosol | 4.2.1.3 | 565047.3.peg.1723 | -
OAASr: Oxaloacetate synthase, reversible | Citrate + CoA + H+ <-> Acetyl-CoA + H2O + Oxaloacetate | cytosol | - | 565047.3.peg.1645 | -
FRD2: fumarate reductase | Fumarate + Menaquinol 8 -> Menaquinone 8 + Succinate | cytosol | - | 565047.3.peg.377 | -
SUCD1: succinate dehydrogenase | FAD + Succinate <-> FADH2 + Fumarate | cytosol | 1.3.5.1 | 565047.3.peg.377 | -
FRD3: fumarate reductase | 2-Demethylmenaquinol 8 + Fumarate -> 2-Demethylmenaquinone 8 + Succinate | cytosol | 1.3.99.1 | 565047.3.peg.377 | -
SUCDi: succinate dehydrogenase (irreversible) | Ubiquinone-8 + Succinate -> Fumarate + Ubiquinol-8 | cytosol | - | 565047.3.peg.377 | -
FRD7: fumarate reductase | Fumarate + Ubiquinol-8 -> Ubiquinone-8 + Succinate | cytosol | - | - | -
FUM: Fumarase | Fumarate + H2O <-> (S)-malate(2-) | cytosol | 4.2.1.2 | 565047.3.peg.2317 | -
ME1: malic enzyme (NAD) | (S)-malate(2-) + NAD+ -> CO2 + NADH + pyruvate | cytosol | 1.1.1.38, 1.1.1.39 | 565047.3.peg.1998 | -
PC: pyruvate carboxylase | ATP + Bicarbonate + pyruvate -> ADP + H+ + Oxaloacetate + phosphate | cytosol | 6.4.1.1 | 565047.3.peg.1090 | -